Pseudomonas_E_iridis_S35_bc30_testmultiplegenomes (TheMEMOLab/SalmonMicrobialGenomeAtlas_SMGA): Riboflavin metabolism
Organism: an organism or community that the file does not name
9 reactions and 7 genes.
The model file names no subsystems; reactions are grouped by the subsystem or pathway that their identifiers have in BiGG, VMH, KEGG or MetaCyc, so a group may be only a fragment of its pathway.

1. GTP 7 8 8 9 dihydrolase diphosphate forming (R_rxn00300), EC 3.5.4.25
   3 H2O + GTP => 3 H+ + Diphosphate + Formate + 2 5 Diamino 6 hydroxy 4 5 phosphoribosylamino pyrimidine  (cytosol)
   Genes: Pseudomonas_E_iridis_S35_bc30__testmultiplegenomes.RAST.CDS.2235 or Pseudomonas_E_iridis_S35_bc30__testmultiplegenomes.RAST.CDS.468 or Pseudomonas_E_iridis_S35_bc30__testmultiplegenomes.RAST.CDS.474

2. 2 5 Diamino 6 hydroxy 4 5 phosphoribosylamino pyrimidine 2 aminohydrolase (R_rxn02475), EC 3.5.4.26
   H2O + H+ + 2 5 Diamino 6 hydroxy 4 5 phosphoribosylamino pyrimidine => Ammonium + 5-Amino-6-(5'-phosphoribosylamino)uracil  (cytosol)
   Genes: Pseudomonas_E_iridis_S35_bc30__testmultiplegenomes.RAST.CDS.466

3. 5 amino 6 5 phosphoribitylaminouracil NADP plus 1 oxidoreductase (R_rxn02474), EC 1.1.1.193
   NADP+ + 5-Amino-6-(5'-phosphoribitylamino)uracil <=> H+ + NADPH + 5-Amino-6-(5'-phosphoribosylamino)uracil  (cytosol)
   Genes: Pseudomonas_E_iridis_S35_bc30__testmultiplegenomes.RAST.CDS.466

4. D ribulose 5 phosphate formate lyase L 3 4 dihydroxybutan 2 one 4 phosphate forming (R_rxn05040), EC 4.1.99.12
   D-Ribulose 5-phosphate => H+ + Formate + 3,4-dihydroxy-2-butanone 4-phosphate  (cytosol)
   Genes: Pseudomonas_E_iridis_S35_bc30__testmultiplegenomes.RAST.CDS.468 or Pseudomonas_E_iridis_S35_bc30__testmultiplegenomes.RAST.CDS.2235

5. 5 amino 6 D ribitylaminouracil butanedionetransferase (R_rxn03080), EC 2.5.1.78
   4-(1-D-Ribitylamino)-5-aminouracil + 3,4-dihydroxy-2-butanone 4-phosphate => 2 H2O + H+ + Phosphate + 6,7-Dimethyl-8-(1-D-ribityl)lumazine  (cytosol)
   Genes: Pseudomonas_E_iridis_S35_bc30__testmultiplegenomes.RAST.CDS.469

6. 6 7 Dimethyl 8 1 D ribityllumazine 6 7 dimethyl 8 1 D ribityllumazine 2 3 butanediyltransferase (R_rxn00048), EC 2.5.1.9
   H+ + 2 6,7-Dimethyl-8-(1-D-ribityl)lumazine => Riboflavin + 4-(1-D-Ribitylamino)-5-aminouracil  (cytosol)
   Genes: Pseudomonas_E_iridis_S35_bc30__testmultiplegenomes.RAST.CDS.467

7. ATP riboflavin 5 phosphotransferase (R_rxn00392), EC 2.7.1.26
   ATP + Riboflavin <=> H+ + ADP + FMN  (cytosol)
   Genes: Pseudomonas_E_iridis_S35_bc30__testmultiplegenomes.RAST.CDS.633

8. ATP FMN adenylyltransferase (R_rxn00122), EC 2.7.7.2
   ATP + FMN => Diphosphate + FAD  (cytosol)
   Genes: Pseudomonas_E_iridis_S35_bc30__testmultiplegenomes.RAST.CDS.633

9. 2 5 diamino 6 ribitylamino 43H pyrimidinone 5 phosphate deaminase (R_rxn10506), EC 3.5.4.-
   H2O + H+ + 2,5-diamino-6-ribitylamino-4(3H)-pyrimidinone 5'-phosphate => Ammonium + 5-Amino-6-(5'-phosphoribitylamino)uracil  (cytosol)
   Genes: Pseudomonas_E_iridis_S35_bc30__testmultiplegenomes.RAST.CDS.466